# Cardiolipin Biosynthesis CL(15:0/18:0/19:0/24:0) (PW305462)

Organism: Mus musculus
Category: Metabolic
Propagated by homology from PW223487

## Summary
Cardiolipin (CL) is an important component of the inner mitochondrial membrane where it constitutes about 20% of the total lipid composition. It is essential for the optimal function of numerous enzymes that are involved in mitochondrial energy metabolism (Wikipedia). Cardiolipin biosynthesis occurs mainly in the mitochondria, but there also exists an alternative synthesis route for CDP-diacylglycerol that takes place in the endoplasmic reticulum. This second route may supplement this pathway. All membrane-localized enzymes are coloured dark green in the image. First, dihydroxyacetone phosphate (or glycerone phosphate) from glycolysis is used by the cytosolic enzyme glycerol-3-phosphate dehydrogenase [NAD(+)] to synthesize sn-glycerol 3-phosphate. Second, the mitochondrial outer membrane enzyme glycerol-3-phosphate acyltransferase esterifies an acyl-group to the sn-1 position of sn-glycerol 3-phosphate to form 1-acyl-sn-glycerol 3-phosphate (lysophosphatidic acid or LPA). Third, the enzyme 1-acyl-sn-glycerol-3-phosphate acyltransferase converts LPA into phosphatidic acid (PA or 1,2-diacyl-sn-glycerol 3-phosphate) by esterifying an acyl-group to the sn-2 position of the glycerol backbone. PA is then transferred to the inner mitochondrial membrane to continue cardiolipin synthesis. Fourth, magnesium-dependent phosphatidate cytidylyltransferase catalyzes the conversion of PA into CDP-diacylglycerol. Fifth, CDP-diacylglycerol--glycerol-3-phosphate 3-phosphatidyltransferase synthesizes phosphatidylglycerophosphate (PGP). Sixth, phosphatidylglycerophosphatase and protein-tyrosine phosphatase dephosphorylates PGP to form phosphatidylglycerol (PG). Last, cardiolipin synthase catalyzes the synthesis of cardiolipin by transferring a phosphatidyl group from a second CDP-diacylglycerol to PG. It requires a divalent metal cation cofactor.

## Reactions among these elements
1. Dihydroxyacetone phosphate + NADH => Glycerol 3-phosphate + NAD; catalysed by Glycerol-3-phosphate dehydrogenase [NAD(+)], cytoplasmic (Gpd1)
2. CDP-DG(15:0/15:0) + Glycerol 3-phosphate => PGP(15:0/15:0) + Cytidine monophosphate; catalysed by CDP-diacylglycerol--glycerol-3-phosphate 3-phosphatidyltransferase, mitochondrial

## Proteins
Glycerol-3-phosphate dehydrogenase [NAD(+)], cytoplasmic (Gpd1, P13707); Glycerol-3-phosphate dehydrogenase [NAD(+)], cytoplasmic (Gpd1, Q5DTS5); 1-Acyl-sn-glycerol-3-phosphate acyltransferase epsilon (Agpat5, Q9D1E8); 1-acyl-sn-glycerol-3-phosphate acyltransferase epsilon (Agpat5, Q8CGN6); Phosphatidate cytidylyltransferase 2 (Cds2, Q99L43); Phosphatidate cytidylyltransferase 2 (Cds2, Q6NSU1); CDP-diacylglycerol--glycerol-3-phosphate 3-phosphatidyltransferase, mitochondrial (Pgs1, Q8BHF7); CDP-diacylglycerol--glycerol-3-phosphate 3-phosphatidyltransferase, mitochondrial (Pgs1, Q8R4R7); Phosphatidylglycerophosphatase and protein-tyrosine phosphatase 1 (Ptpmt1, Q66GT5); Phosphatidylglycerophosphatase and protein-tyrosine phosphatase 1 (Ptpmt1, Q9D622); Glycerol-3-phosphate acyltransferase; Cardiolipin synthase

## Genes in the diagram
Gpam, Crls1

## Metabolites
CDP-DG(15:0/15:0); Coenzyme A; Cytidine monophosphate; Cytidine triphosphate; Dihydroxyacetone phosphate; Glycerol 3-phosphate; Hydrogen Ion; LysoPA(15:0/0:0); NAD; NADH; Oleoyl-CoA; PA(15:0/15:0); PG(16:0/16:0); PGP(15:0/15:0); Phosphate; Pyrophosphate; Tetradecanoyl-CoA ; Water